One subsystem of P.putidaF1_draft.xml (federatedcloud/DouglasMetabolicModels), a genome-scale metabolic model of an organism or community that the file does not name: 10 reactions and 9 genes.

1. 1 deoxy D xylulose 5 phosphate synthase, EC 2.2.1.7
   Glyceraldehyde 3 phosphate + H + Pyruvate -> CO2 + 1 deoxy D xylulose 5 phosphate  (cytosol)
   Genes: Pput_0561

2. 1 deoxy D xylulose reductoisomerase, EC 1.1.1.267
   1 deoxy D xylulose 5 phosphate + H + Nicotinamide adenine dinucleotide phosphate reduced -> 2 C methyl D erythritol 4 phosphate + NADP+  (cytosol)
   Genes: Pput_4180

3. 2 C methyl D erythritol 4 phosphate cytidylyltransferase, EC 2.7.7.60
   2 C methyl D erythritol 4 phosphate + CTP + H -> 4 cytidine 5 diphospho 2 C methyl D erythritol + Diphosphate  (cytosol)
   Genes: Pput_4163

4. 4 cytidine 5 diphospho 2 C methyl D erythritol kinase, EC 2.7.1.148
   4 cytidine 5 diphospho 2 C methyl D erythritol + ATP -> 2 phospho 4 cytidine 5 diphospho 2 C methyl D erythritol + ADP + H  (cytosol)
   Genes: Pput_0757

5. 2 C methyl D erythritol 2 4 cyclodiphosphate synthase, EC 4.6.1.12
   2 phospho 4 cytidine 5 diphospho 2 C methyl D erythritol -> 2 C methyl D erythritol 2 4 cyclodiphosphate + CMP  (cytosol)
   Genes: Pput_4159

6. 2C methyl D erythritol 2 4 cyclodiphosphate dehydratase
   2 C methyl D erythritol 2 4 cyclodiphosphate + H -> 1 hydroxy 2 methyl 2 E butenyl 4 diphosphate + H2O  (cytosol)
   Genes: Pput_0883

7. 1 hydroxy 2 methyl 2 E butenyl 4 diphosphate reductase ipdp, EC 1.17.1.2
   H + 1 hydroxy 2 methyl 2 E butenyl 4 diphosphate + Nicotinamide adenine dinucleotide reduced -> H2O + Isopentenyl diphosphate + NAD+  (cytosol)
   Genes: Pput_0647

8. dimethylallyltranstransferase, EC 2.5.1.1
   Dimethylallyl diphosphate + Isopentenyl diphosphate -> Geranyl diphosphate + Diphosphate  (cytosol)
   Genes: Pput_0562

9. geranyltranstransferase, EC 2.5.1.10
   Geranyl diphosphate + Isopentenyl diphosphate -> Farnesyl diphosphate + Diphosphate  (cytosol)
   Genes: Pput_0562

10. isopentenyl diphosphate D isomerase, EC 5.3.3.2
   Isopentenyl diphosphate <-> Dimethylallyl diphosphate  (cytosol)
   Genes: Pput_0604

Genes: Pput_0757, Pput_0562, Pput_4180, Pput_0561, Pput_0604, Pput_0647, Pput_0883, Pput_4159, Pput_4163

Subsystem: Steroid biosynthesis